One subsystem of AGORA2 Escherichia coli EC1862, a genome-scale metabolic model of Escherichia coli EC1862, version 2.01: 8 reactions and 13 genes.

- 2-Dehydro-3-deoxy-L-pentonate → 2,5-Dioxopentanoate + Water in the cytosol. 2-Dehydro-3-deoxy-L-arabinonate hydro-lyase (EC 4.2.1.43), encoded by BE33_RS12715 or WP_000169624.1 or WP_000048190.1 or BE33_RS12650.
- L-ascorbate-6-phosphate + Water → 3-keto-L-gulonate-6-phosphate + proton in the cytosol. L-ascorbate 6-phosphate lactonase (EC 3.1.1.-), encoded by BE33_RS01320.
- D-Galactarate → 5-Dehydro-4-deoxy-D-glucarate + Water in the cytosol. galactarate dehydratase (EC 4.2.1.42), encoded by BE33_RS06850 or (WP_001226597.1 or BE33_RS03415).
- 5-Dehydro-4-deoxy-D-glucarate → 2-Hydroxy-3-oxopropanoate + Pyruvate in the cytosol. 5-dehydro-4-deoxyglucarate aldolase (EC 4.1.2.20), encoded by BE33_RS06860.
- 2-Hydroxy-3-oxopropanoate + Pyruvate ⇌ 2-Dehydro-3-deoxy-D-glucarate in the cytosol. 2-dehydro-3-deoxyglucarate aldolase (EC 4.1.2.20), encoded by BE33_RS06860.
- D-glucarate(2-) → 5-Dehydro-4-deoxy-D-glucarate + Water in the cytosol. glucarate dehydratase (EC 4.2.1.40), encoded by WP_000250627.1 or WP_000098255.1 or BE33_RS08565.
- D-glucarate(2-) → 2-Dehydro-3-deoxy-D-glucarate + Water in the cytosol. D-glucarate hydro-lyase (EC 4.2.1.40), encoded by WP_000098255.1 or BE33_RS08565 or WP_000250627.1.
- L-gulono-1,4-lactone + Water ⇌ L-gulonate + proton in the cytosol. L-Gulono-1,4-lactone lactonohydrolase, encoded by WP_000635546.1.

Genes: BE33_RS12715, WP_000169624.1, WP_000048190.1, BE33_RS12650, BE33_RS06860, BE33_RS01320, BE33_RS06850, WP_001226597.1, BE33_RS03415, WP_000250627.1, WP_000098255.1, BE33_RS08565, WP_000635546.1

Subsystem: Ascorbate and aldarate metabolism